Flagellar assembly - Shigella flexneri 301 (serotype 2a)
KEGG pathway sfl02040
Organism: Shigella flexneri 301 (serotype 2a) (Prokaryotes > Bacteria > Enterobacteria > Shigella)
Projected from a reference pathway through KEGG orthologs, so not all of it need apply to this organism.
Class: Cellular Processes > Cell motility

Genes
fliE (SF1982): flagellar hook-basal body protein FliE [K02408]
fliG (SF1984): flagellar motor switch protein G [K02410]
fliH (SF1985): flagellar assembly protein H [K02411]
fliI (SF1986): flagellum-specific ATP synthase [K02412; EC 7.4.2.8]
fliJ (SF1987): flagellar biosynthesis chaperone FliJ [K02413]
fliK (SF1988): flagellar hook-length control protein [K02414]
fliL (SF1989): flagellar basal body protein FliL [K02415]
fliM (SF1990): flagellar motor switch protein FliM [K02416]
fliN (SF1991): flagellar motor switch protein FliN [K02417]
fliO (SF1992): flagellar protein FliO [K02418]
fliP (SF1993): flagellar biosynthesis protein FliP [K02419]
fliQ (SF1994): flagellar biosynthesis protein FliQ [K02420]
fliR (SF1995): flagellar biosynthesis protein FliR [K02421]
flhE (SF1922): flagellar protein FlhE [K03516]
fhiA (SF0278): flagellar biosynthetic protein FlhA [K02400]
flhB (SF1924): flagellar biosynthesis protein FlhB [K02401]
flgA (SF1078): flagellar basal body P-ring biosynthesis protein FlgA [K02386]
flgB (SF1079): flagellar basal-body rod protein FlgB [K02387]
flgE (SF1080): flagellar hook protein FlgE [K02390]
flgG (SF1082): flagellar basal body rod protein FlgG [K02392]
flgH (SF1083): flagellar basal body L-ring protein [K02393]
flgI (SF1084): flagellar basal body P-ring biosynthesis protein FlgA [K02394]
flgJ (SF1085): flagellar rod assembly protein/muramidase FlgJ [K02395]
fliC (SF1966): flagellin [K02406]
fliD (SF1967): flagellar capping protein [K02407]
fliS (SF1968): flagellar protein FliS [K02422]
fliT (SF1969): flagellar biosynthesis protein FliT [K02423]
motA (SF1939): flagellar motor protein MotA [K02556]
mbhA (SF0277): hypothetical protein [K02557]
motB (SF1938): flagellar motor protein MotB [K02557]
flgM (SF1077): anti-sigma28 factor FlgM [K02398]
flgN (SF1076): flagella synthesis chaperone protein FlgN [K02399]
SF1963: cystine transporter subunit [K02424]
fliZ (SF1964): flagella biosynthesis protein FliZ [K02425]
rpoD (SF3108): RNA polymerase sigma factor RpoD [K03086]
flhC (SF1940): transcriptional activator FlhC [K02402]
rpoN (SF3242): RNA polymerase factor sigma-54 [K03092]
